De Novo Triacylglycerol Biosynthesis TG(20:2(11Z,14Z)/18:3(9Z,12Z,15Z)/22:2(13Z,16Z)) (PW161954)

Organism: Bos taurus
Category: Metabolic
Propagated by homology from PW035537

Description
A triglyceride (TG, triacylglycerol, TAG, or triacylglyceride) is an ester derived from glycerol and three fatty acids. Triglycerides are the main constituents of body fat in humans and other animals, as well as vegetable fat. They are also present in the blood to enable the bidirectional transference of adipose fat and blood glucose from the liver, and are a major component of human skin oils. (Wikipedia) De novo biosynthesis of triglycerides is also known as the phosphatidic acid pathway, and it is mainly associated with the liver and adipose tissue. All membrane-localized enzymes are coloured dark green in the image. First, dihydroxyacetone phosphate (or glycerone phosphate) from glycolysis is used by the cytosolic enzyme glycerol-3-phosphate dehydrogenase [NAD(+)] to synthesize sn-glycerol 3-phosphate. Second, the mitochondrial outer membrane enzyme glycerol-3-phosphate acyltransferase esterifies an acyl-group to the sn-1 position of sn-glycerol 3-phosphate to form 1-acyl-sn-glycerol 3-phosphate (lysophosphatidic acid or LPA). The next three steps are localized to the endoplasmic reticulum membrane. The enzyme 1-acyl-sn-glycerol-3-phosphate acyltransferase converts LPA into phosphatidic acid (1,2-diacyl-sn-glycerol 3-phosphate) by esterifying an acyl-group to the sn-2 position of the glycerol backbone. Next, magnesium-dependent phosphatidate phosphatase catalyzes the conversion of phosphatidic acid into diacylglycerol. Last, the enzyme diacylglycerol O-acyltransferase synthesizes triacylglycerol from diacylglycerol and a fatty acyl-CoA.

Reactions among these elements
1. Dihydroxyacetone phosphate + NADH => Glycerol 3-phosphate + NAD; catalyst: Glycerol-3-phosphate dehydrogenase [NAD(+)], cytoplasmic (GPD1)
2. Eicosadienoyl-CoA + Glycerol 3-phosphate => Coenzyme A + LysoPA(20:2(11Z,14Z)/0:0); catalyst: Glycerol-3-phosphate acyltransferase (GNPAT)
3. LysoPA(20:2(11Z,14Z)/0:0) + α-Linolenoyl-CoA => Coenzyme A + PA(20:2(11Z,14Z)/18:3(9Z,12Z,15Z)); catalyst: 1-Acyl-sn-glycerol-3-phosphate acyltransferase
4. PA(20:2(11Z,14Z)/18:3(9Z,12Z,15Z)) + Water => DG(20:2(11Z,14Z)/18:3(9Z,12Z,15Z)/0:0) + Phosphate; catalyst: Phosphatidate phosphatase
5. DG(20:2(11Z,14Z)/18:3(9Z,12Z,15Z)/0:0) + Docosadienoyl-CoA => TG(20:2(11Z,14Z)/18:3(9Z,12Z,15Z)/22:2(13Z,16Z)) + Coenzyme A; catalyst: Diacylglycerol O-acyltransferase

Proteins
Glycerol-3-phosphate dehydrogenase [NAD(+)], cytoplasmic (GPD1, Q5EA88)

Metabolites
Coenzyme A; DG(20:2(11Z,14Z)/18:3(9Z,12Z,15Z)/0:0); Dihydroxyacetone phosphate; Docosadienoyl-CoA; Eicosadienoyl-CoA; Glycerol 3-phosphate; Hydrogen Ion; LysoPA(20:2(11Z,14Z)/0:0); NAD; NADH; PA(20:2(11Z,14Z)/18:3(9Z,12Z,15Z)); Phosphate; TG(20:2(11Z,14Z)/18:3(9Z,12Z,15Z)/22:2(13Z,16Z)); Water; α-Linolenoyl-CoA